# Metabolic pathways - Xanthomonas phaseoli (part 3 of 9)
KEGG pathway xph01100
Organism: Xanthomonas phaseoli (Prokaryotes > Bacteria > other Gammaproteobacteria > Xanthomonas)
Genes are placed on KEGG's reference pathway by orthology. The organism may not use every step.

Deoxyribonucleotide biosynthesis, ADP/GDP/CDP/UDP => dATP/dGTP/dCTP/dUTP (module M00053, complete in this genome):
Step 6: dCDP <=> dCTP. ATP + dCDP <=> ADP + dCTP (R02326, EC 2.7.4.6). Catalysed by nucleoside-diphosphate kinase: ndk.
Step 7: New starting compound: UDP <=> dUDP. dUDP + Thioredoxin disulfide + H2O <=> Thioredoxin + UDP (R02018, EC 1.17.4.1). Catalysed by ribonucleoside-diphosphate reductase alpha chain: XppCFBP6546P_14105; ribonucleoside-diphosphate reductase beta chain: XppCFBP6546P_14110.
Step 8: dUDP <=> dUTP. ATP + dUDP <=> ADP + dUTP (R02331, EC 2.7.4.6). Catalysed by nucleoside-diphosphate kinase: ndk.

Siroheme biosynthesis, glutamyl-tRNA => siroheme (module M00846, complete in this genome):
Step 1: L-Glutamyl-tRNA(Glu) <=> (S)-4-Amino-5-oxopentanoate. Reaction R04109 (XppCFBP6546P_06790), as in step 2 of module M00121.
Step 2: (S)-4-Amino-5-oxopentanoate <=> 5-Aminolevulinate. Reaction R02272 (XppCFBP6546P_13115, hemL), as in step 3 of module M00121.
Step 3: 5-Aminolevulinate <=> Porphobilinogen. Reaction R00036 (hemB), as in step 4 of module M00121.
Step 4: Porphobilinogen <=> Hydroxymethylbilane. Reaction R00084 (hemC), as in step 5 of module M00121.
Step 5: Hydroxymethylbilane <=> Uroporphyrinogen III. Reaction R03165 (XppCFBP6546P_10850), as in step 6 of module M00121.
Step 6: Uroporphyrinogen III <=> Precorrin 2. 2 S-Adenosyl-L-methionine + Uroporphyrinogen III <=> 2 S-Adenosyl-L-homocysteine + Precorrin 2 (R03194, EC 2.1.1.107). Catalysed by uroporphyrin-III C-methyltransferase / precorrin-2 dehydrogenase / sirohydrochlorin ferrochelatase: cobA (XppCFBP6546_17560); uroporphyrin-III C-methyltransferase: cobA (XppCFBP6546_02650); uroporphyrin-III C-methyltransferase: XppCFBP6546P_10855 (XppCFBP6546_10855).
Step 7: Precorrin 2 <=> Sirohydrochlorin. Precorrin 2 + NAD+ <=> Sirohydrochlorin + NADH + H+ (R03947, EC 1.3.1.76). Catalysed by uroporphyrin-III C-methyltransferase / precorrin-2 dehydrogenase / sirohydrochlorin ferrochelatase: cobA; precorrin-2 dehydrogenase: XppCFBP6546P_02685 (XppCFBP6546_02685).
Step 8: Sirohydrochlorin <=> Siroheme. Siroheme + 2 H+ <=> Fe2+ + Sirohydrochlorin (R02864, EC 4.99.1.4). Catalysed by uroporphyrin-III C-methyltransferase / precorrin-2 dehydrogenase / sirohydrochlorin ferrochelatase: cobA.

Arginine biosynthesis, glutamate => acetylcitrulline => arginine (module M00845, complete in this genome):
Step 1: L-Glutamate <=> N-Acetyl-L-glutamate. Acetyl-CoA + L-Glutamate <=> CoA + N-Acetyl-L-glutamate (R00259, EC 2.3.1.1). Catalysed by bifunctional N-acetylglutamate synthase/kinase: XppCFBP6546P_01275 (XppCFBP6546_01275).
Step 2: N-Acetyl-L-glutamate <=> N-Acetyl-L-glutamate 5-phosphate. ATP + N-Acetyl-L-glutamate <=> ADP + N-Acetyl-L-glutamate 5-phosphate (R02649, EC 2.7.2.8). Catalysed by bifunctional N-acetylglutamate synthase/kinase: XppCFBP6546P_01275.
Step 3: N-Acetyl-L-glutamate 5-phosphate <=> N-Acetyl-L-glutamate 5-semialdehyde. N-Acetyl-L-glutamate 5-semialdehyde + Orthophosphate + NADP+ <=> N-Acetyl-L-glutamate 5-phosphate + NADPH + H+ (R03443, EC 1.2.1.38). Catalysed by N-acetyl-gamma-glutamyl-phosphate reductase: XppCFBP6546P_01285 (XppCFBP6546_01285).
Step 4: N-Acetyl-L-glutamate 5-semialdehyde <=> N-Acetylornithine. N-Acetylornithine + 2-Oxoglutarate <=> N-Acetyl-L-glutamate 5-semialdehyde + L-Glutamate (R02283, EC 2.6.1.11). Catalysed by acetylornithine/N-succinyldiaminopimelate aminotransferase: XppCFBP6546P_17055.
Step 5: N-Acetylornithine + Carbamoyl phosphate <=> N-Acetyl-L-citrulline. Carbamoyl phosphate + N-Acetylornithine <=> Orthophosphate + N-Acetyl-L-citrulline (R07245, EC 2.1.3.9). Catalysed by N-acetylornithine carbamoyltransferase: XppCFBP6546P_01255 (XppCFBP6546_01255).
Step 6: N-Acetyl-L-citrulline <=> L-Citrulline. N-Acetyl-L-citrulline + H2O <=> Acetate + L-Citrulline (R09107, EC 3.5.1.16). Catalysed by acetylornithine deacetylase: XppCFBP6546P_01270 (XppCFBP6546_01270).
Step 7: L-Citrulline + L-Aspartate <=> N-(L-Arginino)succinate. ATP + L-Citrulline + L-Aspartate <=> AMP + Diphosphate + N-(L-Arginino)succinate (R01954, EC 6.3.4.5). Catalysed by argininosuccinate synthase: XppCFBP6546P_01260 (XppCFBP6546_01260).
Step 8: N-(L-Arginino)succinate <=> L-Arginine + Fumarate. N-(L-Arginino)succinate <=> Fumarate + L-Arginine (R01086, EC 4.3.2.1). Catalysed by argininosuccinate lyase: XppCFBP6546P_01290 (XppCFBP6546_01290).

PreQ1 biosynthesis, GTP => 7-Aminomethyl-7-deazaguanine (module M00988, complete in this genome):
Step 1: GTP <=> Formamidopyrimidine nucleoside triphosphate. Reaction R00428 (folE, XppCFBP6546P_19215), as in step 1 of module M00126.
Step 2: Formamidopyrimidine nucleoside triphosphate <=> 2,5-Diaminopyrimidine nucleoside triphosphate. Reaction R05046 (folE, XppCFBP6546P_19215), as in step 2 of module M00126.
Step 3: 2,5-Diaminopyrimidine nucleoside triphosphate <=> 2,5-Diamino-6-(5'-triphosphoryl-3',4'-trihydroxy-2'-oxopentyl)-amino-4-oxopyrimidine. Reaction R05048 (folE, XppCFBP6546P_19215), as in step 3 of module M00126.
Step 4: 2,5-Diamino-6-(5'-triphosphoryl-3',4'-trihydroxy-2'-oxopentyl)-amino-4-oxopyrimidine <=> 7,8-Dihydroneopterin 3'-triphosphate. Reaction R04639 (folE, XppCFBP6546P_19215), as in step 4 of module M00126.
Step 5: 7,8-Dihydroneopterin 3'-triphosphate <=> 6-Carboxy-5,6,7,8-tetrahydropterin. 7,8-Dihydroneopterin 3'-triphosphate + H2O <=> 6-Carboxy-5,6,7,8-tetrahydropterin + Acetaldehyde + Triphosphate (R09959, EC 4.1.2.50). Catalysed by 6-pyruvoyltetrahydropterin/6-carboxytetrahydropterin synthase: queD (XppCFBP6546_16260).
Step 6: 6-Carboxy-5,6,7,8-tetrahydropterin <=> 7-Carboxy-7-carbaguanine. 6-Carboxy-5,6,7,8-tetrahydropterin <=> 7-Carboxy-7-carbaguanine + Ammonia (R10002, EC 4.3.99.3). Catalysed by 7-carboxy-7-deazaguanine synthase: queE (XppCFBP6546_03305).
Step 7: 7-Carboxy-7-carbaguanine <=> 7-Cyano-7-carbaguanine. 2 ATP + Ammonia + 7-Carboxy-7-carbaguanine <=> 2 AMP + 2 Diphosphate + 7-Cyano-7-carbaguanine (R09978, EC 6.3.4.20). Catalysed by 7-cyano-7-deazaguanine synthase: queC (XppCFBP6546_03295).
Step 8: 7-Cyano-7-carbaguanine <=> 7-Aminomethyl-7-carbaguanine. 7-Aminomethyl-7-carbaguanine + 2 NADP+ <=> 7-Cyano-7-carbaguanine + 2 NADPH + 2 H+ (R07605, EC 1.7.1.13). Catalysed by 7-cyano-7-deazaguanine reductase: queF (XppCFBP6546_15185).

Methylcitrate cycle (module M00982, complete in this genome):
Step 1: Oxaloacetate + Propanoyl-CoA <=> 2-Methylcitrate. 2-Methylcitrate + CoA <=> Propanoyl-CoA + Oxaloacetate + H2O (R00931, EC 2.3.3.5). Catalysed by 2-methylcitrate synthase: prpC.
Step 2: 2-Methylcitrate <=> 2-Methyl-trans-aconitate. 2-Methylcitrate <=> 2-Methyl-trans-aconitate + H2O (R11263, EC 4.2.1.117). Catalysed by 2-methylcitrate dehydratase (2-methyl-trans-aconitate forming): acnD (XppCFBP6546_05890).
Step 3: 2-Methyl-trans-aconitate <=> (Z)-But-2-ene-1,2,3-tricarboxylate (R11264, EC 5.3.3.-). Catalysed by 2-methylaconitate isomerase: prpF (XppCFBP6546_05880).
Step 4: (Z)-But-2-ene-1,2,3-tricarboxylate <=> (2S,3R)-3-Hydroxybutane-1,2,3-tricarboxylate. (2S,3R)-3-Hydroxybutane-1,2,3-tricarboxylate <=> (Z)-But-2-ene-1,2,3-tricarboxylate + H2O (R04425, EC 4.2.1.99). Catalysed by aconitate hydratase 2 / 2-methylisocitrate dehydratase: acnB; aconitate hydratase A / 2-methylisocitrate dehydratase: acnA.
Step 5: (2S,3R)-3-Hydroxybutane-1,2,3-tricarboxylate <=> Succinate. (2S,3R)-3-Hydroxybutane-1,2,3-tricarboxylate <=> Pyruvate + Succinate (R00409, EC 4.1.3.30). Catalysed by isocitrate/methylisocitrate lyase: aceA (XppCFBP6546_10610); methylisocitrate lyase: prpB (XppCFBP6546_05900).
Step 6: Succinate <=> Fumarate. Reaction R02164 (XppCFBP6546P_01960, XppCFBP6546P_01970, sdhC, sdhD), as in step 8 of module M00009.
Step 7: Fumarate <=> (S)-Malate. Reaction R01082 (XppCFBP6546P_04040, XppCFBP6546P_03720), as in step 9 of module M00009.
Step 8: (S)-Malate <=> Oxaloacetate. Reaction R00342 (XppCFBP6546P_06460), as in step 10 of module M00009.

Shikimate pathway, phosphoenolpyruvate + erythrose-4P => chorismate (module M00022, complete in this genome):
Step 1: Phosphoenolpyruvate + D-Erythrose 4-phosphate <=> 2-Dehydro-3-deoxy-D-arabino-heptonate 7-phosphate. Phosphoenolpyruvate + D-Erythrose 4-phosphate + H2O <=> 2-Dehydro-3-deoxy-D-arabino-heptonate 7-phosphate + Orthophosphate (R01826, EC 2.5.1.54). Catalysed by 3-deoxy-7-phosphoheptulonate synthase: XppCFBP6546P_06490 (XppCFBP6546_06490), XppCFBP6546P_09035 (XppCFBP6546_09035).
Step 2: 2-Dehydro-3-deoxy-D-arabino-heptonate 7-phosphate <=> 3-Dehydroquinate. 2-Dehydro-3-deoxy-D-arabino-heptonate 7-phosphate <=> 3-Dehydroquinate + Orthophosphate (R03083, EC 4.2.3.4). Catalysed by 3-dehydroquinate synthase: aroB (XppCFBP6546_20665).
Step 3: 3-Dehydroquinate <=> 3-Dehydroshikimate. 3-Dehydroquinate <=> 3-Dehydroshikimate + H2O (R03084, EC 4.2.1.10). Catalysed by 3-dehydroquinate dehydratase I: XppCFBP6546P_13350 (XppCFBP6546_13350); 3-dehydroquinate dehydratase II: aroQ (XppCFBP6546_09085).
Step 4: 3-Dehydroshikimate <=> Shikimate. Shikimate + NADP+ <=> 3-Dehydroshikimate + NADPH + H+ (R02413, EC 1.1.1.25). Catalysed by shikimate dehydrogenase: aroE (XppCFBP6546_14300).
Step 5: Shikimate <=> Shikimate 3-phosphate. ATP + Shikimate <=> ADP + Shikimate 3-phosphate (R02412, EC 2.7.1.71). Catalysed by shikimate kinase: XppCFBP6546P_20670 (XppCFBP6546_20670).
Step 6: Shikimate 3-phosphate <=> 5-O-(1-Carboxyvinyl)-3-phosphoshikimate. Phosphoenolpyruvate + Shikimate 3-phosphate <=> Orthophosphate + 5-O-(1-Carboxyvinyl)-3-phosphoshikimate (R03460, EC 2.5.1.19). Catalysed by 3-phosphoshikimate 1-carboxyvinyltransferase: aroA (XppCFBP6546_18555).
Step 7: 5-O-(1-Carboxyvinyl)-3-phosphoshikimate <=> Chorismate. 5-O-(1-Carboxyvinyl)-3-phosphoshikimate <=> Chorismate + Orthophosphate (R01714, EC 4.2.3.5). Catalysed by chorismate synthase: aroC (XppCFBP6546_22275).

UDP-MurNAc biosynthesis, Fru-6P => UDP-MurNAc (module M00995, complete in this genome):
Step 1: D-Fructose 6-phosphate <=> D-Glucosamine 6-phosphate. L-Glutamine + D-Fructose 6-phosphate <=> L-Glutamate + D-Glucosamine 6-phosphate (R00768, EC 2.6.1.16). Catalysed by glutamine---fructose-6-phosphate transaminase (isomerizing): XppCFBP6546P_08030 (XppCFBP6546_08030), glmS (XppCFBP6546_16150).
Step 2: D-Glucosamine 6-phosphate <=> alpha-D-Glucosamine 1-phosphate. alpha-D-Glucosamine 1-phosphate <=> D-Glucosamine 6-phosphate (R02060, EC 5.4.2.10). Catalysed by phosphoglucosamine mutase: glmM (XppCFBP6546_22335).
Step 3: alpha-D-Glucosamine 1-phosphate <=> N-Acetyl-alpha-D-glucosamine 1-phosphate. Acetyl-CoA + alpha-D-Glucosamine 1-phosphate <=> CoA + N-Acetyl-alpha-D-glucosamine 1-phosphate (R05332, EC 2.3.1.157). Catalysed by bifunctional UDP-N-acetylglucosamine pyrophosphorylase / glucosamine-1-phosphate N-acetyltransferase: glmU (XppCFBP6546_16110).
Step 4: N-Acetyl-alpha-D-glucosamine 1-phosphate <=> UDP-N-acetyl-alpha-D-glucosamine. UTP + N-Acetyl-alpha-D-glucosamine 1-phosphate <=> Diphosphate + UDP-N-acetyl-alpha-D-glucosamine (R00416, EC 2.7.7.23). Catalysed by bifunctional UDP-N-acetylglucosamine pyrophosphorylase / glucosamine-1-phosphate N-acetyltransferase: glmU.
Step 5: UDP-N-acetyl-alpha-D-glucosamine <=> UDP-N-acetyl-3-(1-carboxyvinyl)-D-glucosamine. Phosphoenolpyruvate + UDP-N-acetyl-alpha-D-glucosamine <=> UDP-N-acetyl-3-(1-carboxyvinyl)-D-glucosamine + Orthophosphate (R00660, EC 2.5.1.7). Catalysed by UDP-N-acetylglucosamine 1-carboxyvinyltransferase: murA (XppCFBP6546_21080).
Step 6: UDP-N-acetyl-3-(1-carboxyvinyl)-D-glucosamine <=> UDP-N-acetylmuramate. UDP-N-acetylmuramate + NAD+ <=> UDP-N-acetyl-3-(1-carboxyvinyl)-D-glucosamine + NADH + H+ (R03191, EC 1.3.1.98). Catalysed by UDP-N-acetylmuramate dehydrogenase: murB (XppCFBP6546_19335). Alternatively: UDP-N-acetylmuramate + NADP+ <=> UDP-N-acetyl-3-(1-carboxyvinyl)-D-glucosamine + NADPH + H+ (R03192, EC 1.3.1.98). Catalysed by UDP-N-acetylmuramate dehydrogenase: murB.

Tryptophan biosynthesis, chorismate => tryptophan (module M00023, complete in this genome):
Step 1: Chorismate <=> Anthranilate. Chorismate + Ammonia <=> Anthranilate + Pyruvate + H2O (R00985, EC 4.1.3.27). Catalysed by anthranilate synthase component I: XppCFBP6546P_09375 (XppCFBP6546_09375); anthranilate synthase component II: XppCFBP6546P_09365 (XppCFBP6546_09365). Alternatively: Chorismate + L-Glutamine <=> Anthranilate + Pyruvate + L-Glutamate (R00986, EC 4.1.3.27). Catalysed by anthranilate synthase component I: XppCFBP6546P_09375; anthranilate synthase component II: XppCFBP6546P_09365.
Step 2: Anthranilate <=> N-(5-Phospho-D-ribosyl)anthranilate. N-(5-Phospho-D-ribosyl)anthranilate + Diphosphate <=> Anthranilate + 5-Phospho-alpha-D-ribose 1-diphosphate (R01073, EC 2.4.2.18). Catalysed by anthranilate phosphoribosyltransferase: trpD (XppCFBP6546_09355).
Step 3: N-(5-Phospho-D-ribosyl)anthranilate <=> 1-(2-Carboxyphenylamino)-1-deoxy-D-ribulose 5-phosphate (R03509, EC 5.3.1.24). Catalysed by phosphoribosylanthranilate isomerase: XppCFBP6546P_22305 (XppCFBP6546_22305).
Step 4: 1-(2-Carboxyphenylamino)-1-deoxy-D-ribulose 5-phosphate <=> Indoleglycerol phosphate. 1-(2-Carboxyphenylamino)-1-deoxy-D-ribulose 5-phosphate <=> Indoleglycerol phosphate + CO2 + H2O (R03508, EC 4.1.1.48). Catalysed by indole-3-glycerol phosphate synthase: trpC (XppCFBP6546_09350).
Step 5: Indoleglycerol phosphate <=> L-Tryptophan. L-Serine + Indoleglycerol phosphate <=> L-Tryptophan + D-Glyceraldehyde 3-phosphate + H2O (R02722, EC 4.2.1.20). Catalysed by tryptophan synthase alpha chain: trpA (XppCFBP6546_22325); tryptophan synthase beta chain: trpB (XppCFBP6546_22315).

Glyoxylate cycle (module M00012, complete in this genome):
Step 1: Acetyl-CoA + Oxaloacetate <=> Citrate. Reaction R00351 (XppCFBP6546P_17275, prpC), as in step 1 of module M00009.
Step 2: Citrate <=> cis-Aconitate. Reaction R01325 (acnA, acnB), as in step 2 of module M00009.
Step 3: cis-Aconitate <=> Isocitrate. Reaction R01900 (acnA, acnB), as in step 2 of module M00009.
Step 4: Isocitrate <=> Glyoxylate. Isocitrate <=> Succinate + Glyoxylate (R00479, EC 4.1.3.1). Catalysed by isocitrate/methylisocitrate lyase: aceA.
Step 5: Acetyl-CoA + Glyoxylate <=> (S)-Malate. (S)-Malate + CoA <=> Acetyl-CoA + H2O + Glyoxylate (R00472, EC 2.3.3.9). Catalysed by malate synthase: XppCFBP6546P_10615 (XppCFBP6546_10615).
Step 6: (S)-Malate <=> Oxaloacetate. Reaction R00342 (XppCFBP6546P_06460), as in step 10 of module M00009.

Threonine biosynthesis, aspartate => homoserine => threonine (module M00018, complete in this genome):
Step 1: L-Aspartate <=> 4-Phospho-L-aspartate. Reaction R00480 (thrA, XppCFBP6546P_21355), as in step 1 of module M00016.
Step 2: 4-Phospho-L-aspartate <=> L-Aspartate 4-semialdehyde. Reaction R02291 (XppCFBP6546P_22285), as in step 2 of module M00016.
Step 3: L-Aspartate 4-semialdehyde <=> L-Homoserine. L-Homoserine + NAD+ <=> L-Aspartate 4-semialdehyde + NADH + H+ (R01773, EC 1.1.1.3). Catalysed by homoserine dehydrogenase: XppCFBP6546P_20590 (XppCFBP6546_20590); bifunctional aspartokinase / homoserine dehydrogenase 1: thrA. Alternatively: L-Homoserine + NADP+ <=> L-Aspartate 4-semialdehyde + NADPH + H+ (R01775, EC 1.1.1.3). Catalysed by homoserine dehydrogenase: XppCFBP6546P_20590; bifunctional aspartokinase / homoserine dehydrogenase 1: thrA.
Step 4: L-Homoserine <=> O-Phospho-L-homoserine. ATP + L-Homoserine <=> ADP + O-Phospho-L-homoserine (R01771, EC 2.7.1.39). Catalysed by homoserine kinase: XppCFBP6546P_19895 (XppCFBP6546_19895).
Step 5: O-Phospho-L-homoserine <=> L-Threonine. O-Phospho-L-homoserine + H2O <=> L-Threonine + Orthophosphate (R01466, EC 4.2.3.1). Catalysed by threonine synthase: thrC (XppCFBP6546_19915).

Pyrimidine deoxyribonucleotide biosynthesis, UDP => dTTP (module M00938, complete in this genome):
Step 1: UDP <=> dUDP. Reaction R02018 (XppCFBP6546P_14105, XppCFBP6546P_14110), as in step 7 of module M00053.
Step 2: dUDP <=> dUTP. Reaction R02331 (ndk), as in step 8 of module M00053.
Step 3: dUTP <=> dUMP. dUTP + H2O <=> dUMP + Diphosphate (R02100, EC 3.6.1.23). Catalysed by dUTP diphosphatase: dut (XppCFBP6546_14835).
Step 4: dUMP <=> dTMP. dUMP + 5,10-Methylenetetrahydrofolate <=> Dihydrofolate + dTMP (R02101, EC 2.1.1.45). Catalysed by thymidylate synthase: XppCFBP6546P_07225 (XppCFBP6546_07225).
Step 5: dTMP <=> dTDP. ATP + dTMP <=> ADP + dTDP (R02094, EC 2.7.4.9). Catalysed by dTMP kinase: XppCFBP6546P_14435 (XppCFBP6546_14435).
Step 6: dTDP <=> dTTP. ATP + dTDP <=> ADP + dTTP (R02093, EC 2.7.4.6). Catalysed by nucleoside-diphosphate kinase: ndk.

Adenine ribonucleotide degradation, AMP => Urate (module M00958, complete in this genome):
Step 1: AMP <=> IMP. Reaction R00181. No gene is listed for this step.
Step 2: IMP <=> Inosine. IMP + H2O <=> Inosine + Orthophosphate (R01126, EC 3.1.3.5). Catalysed by 5'-nucleotidase: XppCFBP6546P_18260 (XppCFBP6546_18260); 5'/3'-nucleotidase: surE (XppCFBP6546_18910).
Step 3: From the substrate of step 1: AMP <=> Adenosine. AMP + H2O <=> Adenosine + Orthophosphate (R00183, EC 3.1.3.5). Catalysed by 5'-nucleotidase: XppCFBP6546P_18260; 5'/3'-nucleotidase: surE.
Step 4: Adenosine <=> Inosine. Adenosine + H2O <=> Inosine + Ammonia (R01560, EC 3.5.4.4). Catalysed by adenosine deaminase: XppCFBP6546P_10335 (XppCFBP6546_10335); purine-nucleoside/S-methyl-5'-thioadenosine phosphorylase / adenosine deaminase: pgeF.
Step 5: Inosine <=> Hypoxanthine. Inosine + Orthophosphate <=> Hypoxanthine + alpha-D-Ribose 1-phosphate (R01863, EC 2.4.2.1). Catalysed by purine-nucleoside/S-methyl-5'-thioadenosine phosphorylase / adenosine deaminase: pgeF.
Step 6: Hypoxanthine <=> Xanthine. Hypoxanthine + NAD+ + H2O <=> Xanthine + NADH + H+ (R01768, EC 1.17.1.4). Catalysed by xanthine dehydrogenase YagR molybdenum-binding subunit: XppCFBP6546P_05625 (XppCFBP6546_05625), XppCFBP6546P_21410 (XppCFBP6546_21410); xanthine dehydrogenase YagS FAD-binding subunit: XppCFBP6546P_05620 (XppCFBP6546_05620), XppCFBP6546P_21405 (XppCFBP6546_21405); xanthine dehydrogenase YagT iron-sulfur-binding subunit: XppCFBP6546P_05615 (XppCFBP6546_05615), paoA (XppCFBP6546_21400).
Step 7: Xanthine <=> Urate. Xanthine + NAD+ + H2O <=> Urate + NADH + H+ (R02103, EC 1.17.1.4). Catalysed by xanthine dehydrogenase YagR molybdenum-binding subunit: XppCFBP6546P_05625, XppCFBP6546P_21410; xanthine dehydrogenase YagS FAD-binding subunit: XppCFBP6546P_05620, XppCFBP6546P_21405; xanthine dehydrogenase YagT iron-sulfur-binding subunit: XppCFBP6546P_05615, paoA.

Guanine ribonucleotide biosynthesis, IMP => GDP,GTP (module M00050, complete in this genome):
Step 1: IMP <=> Xanthosine 5'-phosphate. IMP + NAD+ + H2O <=> Xanthosine 5'-phosphate + NADH + H+ (R01130, EC 1.1.1.205). Catalysed by IMP dehydrogenase: guaB (XppCFBP6546_01585).
Step 2: Xanthosine 5'-phosphate <=> GMP. ATP + Xanthosine 5'-phosphate + Ammonia <=> AMP + Diphosphate + GMP (R01230, EC 6.3.5.2). Catalysed by GMP synthase (glutamine-hydrolysing): guaA (XppCFBP6546_01590), XppCFBP6546P_13285 (XppCFBP6546_13285). Alternatively: ATP + Xanthosine 5'-phosphate + L-Glutamine + H2O <=> AMP + Diphosphate + GMP + L-Glutamate (R01231, EC 6.3.5.2). Catalysed by GMP synthase (glutamine-hydrolysing): guaA, XppCFBP6546P_13285.
Step 3: GMP <=> GDP. ATP + GMP <=> ADP + GDP (R00332, EC 2.7.4.8). Catalysed by guanylate kinase: gmk (XppCFBP6546_17240).
Step 4: GDP <=> GTP. ATP + GDP <=> ADP + GTP (R00330, EC 2.7.4.6). Catalysed by nucleoside-diphosphate kinase: ndk.

Pyrimidine ribonucleotide biosynthesis, UMP => UDP/UTP,CDP/CTP (module M00052, complete in this genome):
Step 1: UMP <=> UDP. ATP + UMP <=> ADP + UDP (R00158, EC 2.7.4.22). Catalysed by uridylate kinase: XppCFBP6546P_04310 (XppCFBP6546_04310).
Step 2: UDP <=> UTP. ATP + UDP <=> ADP + UTP (R00156, EC 2.7.4.6). Catalysed by nucleoside-diphosphate kinase: ndk.
Step 3: UTP <=> CTP. ATP + UTP + Ammonia <=> ADP + Orthophosphate + CTP (R00571, EC 6.3.4.2). Catalysed by CTP synthase: XppCFBP6546P_18865 (XppCFBP6546_18865). Alternatively: ATP + UTP + L-Glutamine + H2O <=> ADP + Orthophosphate + CTP + L-Glutamate (R00573, EC 6.3.4.2). Catalysed by CTP synthase: XppCFBP6546P_18865.
Step 4: CTP <=> CDP. ATP + CDP <=> ADP + CTP (R00570, EC 2.7.4.6). Catalysed by nucleoside-diphosphate kinase: ndk.

Glucuronate degradation, glucuronate => pyruvate + glyceraldehyde-3P (module M00061, complete in this genome):
Step 1: D-Glucuronate <=> D-Fructuronate (R01482, EC 5.3.1.12). Catalysed by glucuronate isomerase: uxaC (XppCFBP6546_13075).
Step 2: D-Fructuronate <=> D-Mannonate. D-Mannonate + NAD+ <=> D-Fructuronate + NADH + H+ (R02454, EC 1.1.1.57). Catalysed by fructuronate reductase: XppCFBP6546P_13180 (XppCFBP6546_13180).
Step 3: D-Mannonate <=> 2-Dehydro-3-deoxy-D-gluconate. D-Mannonate <=> 2-Dehydro-3-deoxy-D-gluconate + H2O (R05606, EC 4.2.1.8). Catalysed by mannonate dehydratase: XppCFBP6546P_13195 (XppCFBP6546_13195).
Step 4: 2-Dehydro-3-deoxy-D-gluconate <=> 2-Dehydro-3-deoxy-6-phospho-D-gluconate. ATP + 2-Dehydro-3-deoxy-D-gluconate <=> ADP + 2-Dehydro-3-deoxy-6-phospho-D-gluconate (R01541, EC 2.7.1.45). Catalysed by 2-dehydro-3-deoxygluconokinase: XppCFBP6546P_11210 (XppCFBP6546_11210).
Step 5: 2-Dehydro-3-deoxy-6-phospho-D-gluconate <=> Pyruvate + D-Glyceraldehyde 3-phosphate. 2-Dehydro-3-deoxy-6-phospho-D-gluconate <=> D-Glyceraldehyde 3-phosphate + Pyruvate (R05605, EC 4.1.2.14). Catalysed by 2-dehydro-3-deoxyphosphogluconate aldolase / (4S)-4-hydroxy-2-oxoglutarate aldolase: XppCFBP6546P_01910 (XppCFBP6546_01910).

Tyrosine degradation, tyrosine => homogentisate (module M00044, complete in this genome):
Step 1: L-Tyrosine <=> 3-(4-Hydroxyphenyl)pyruvate. L-Tyrosine + 2-Oxoglutarate <=> 3-(4-Hydroxyphenyl)pyruvate + L-Glutamate (R00734, EC 2.6.1.57, 2.6.1.9). Catalysed by histidinol-phosphate aminotransferase: XppCFBP6546P_17085, XppCFBP6546P_18430, XppCFBP6546P_19950; aromatic-amino-acid transaminase: XppCFBP6546P_11295.
Step 2: 3-(4-Hydroxyphenyl)pyruvate <=> Homogentisate. 3-(4-Hydroxyphenyl)pyruvate + Oxygen <=> Homogentisate + CO2 (R02521, EC 1.13.11.27). Catalysed by 4-hydroxyphenylpyruvate dioxygenase: hppD (XppCFBP6546_09500).
Step 3: Homogentisate <=> 4-Maleylacetoacetate. Homogentisate + Oxygen <=> 4-Maleylacetoacetate (R02519, EC 1.13.11.5). Catalysed by homogentisate 1,2-dioxygenase: hmgA (XppCFBP6546_09490).
Step 4: 4-Maleylacetoacetate <=> 4-Fumarylacetoacetate (R03181, EC 5.2.1.2). Catalysed by maleylacetoacetate isomerase: maiA (XppCFBP6546_16280).
Step 5: 4-Fumarylacetoacetate <=> Acetoacetate + Fumarate. Acetoacetate + Fumarate <=> 4-Fumarylacetoacetate + H2O (R01364, EC 3.7.1.2). Catalysed by fumarylacetoacetate (FAA) hydrolase: XppCFBP6546P_16275 (XppCFBP6546_16275).

Histidine degradation, histidine => N-formiminoglutamate => glutamate (module M00045, complete in this genome):
Step 1: L-Histidine <=> Urocanate. L-Histidine <=> Urocanate + Ammonia (R01168, EC 4.3.1.3). Catalysed by histidine ammonia-lyase: hutH (XppCFBP6546_18490).
Step 2: Urocanate <=> 4-Imidazolone-5-propanoate. 4-Imidazolone-5-propanoate <=> Urocanate + H2O (R02914, EC 4.2.1.49). Catalysed by urocanate hydratase: XppCFBP6546P_18475 (XppCFBP6546_18475).
Step 3: 4-Imidazolone-5-propanoate <=> N-Formimino-L-glutamate. 4-Imidazolone-5-propanoate + H2O <=> N-Formimino-L-glutamate (R02288, EC 3.5.2.7). Catalysed by imidazolonepropionase: XppCFBP6546P_18495 (XppCFBP6546_18495).
Step 4: N-Formimino-L-glutamate <=> N-Formyl-L-glutamate. N-Formimino-L-glutamate + H2O <=> N-Formyl-L-glutamate + Ammonia (R02286, EC 3.5.3.13). Catalysed by formimidoylglutamate deiminase: XppCFBP6546P_18500 (XppCFBP6546_18500).
Step 5: N-Formyl-L-glutamate <=> L-Glutamate. N-Formyl-L-glutamate + H2O <=> Formate + L-Glutamate (R00525, EC 3.5.1.68). Catalysed by N-formylglutamate deformylase: hutG (XppCFBP6546_18480).

Pantothenate biosynthesis, valine/L-aspartate => pantothenate (module M00119, complete in this genome):
Step 1: L-Valine <=> 3-Methyl-2-oxobutanoic acid. Reaction R01214 (XppCFBP6546P_06875), as in step 5 of module M00019.
Step 2: 3-Methyl-2-oxobutanoic acid <=> 2-Dehydropantoate. 5,10-Methylenetetrahydrofolate + 3-Methyl-2-oxobutanoic acid + H2O <=> Tetrahydrofolate + 2-Dehydropantoate (R01226, EC 2.1.2.11). Catalysed by 3-methyl-2-oxobutanoate hydroxymethyltransferase: panB (XppCFBP6546_19240).
Step 3: 2-Dehydropantoate <=> (R)-Pantoate. (R)-Pantoate + NADP+ <=> 2-Dehydropantoate + NADPH + H+ (R02472, EC 1.1.1.169). Catalysed by 2-dehydropantoate 2-reductase: panE (XppCFBP6546_14160).
Step 4: New starting compound: L-Aspartate <=> beta-Alanine. L-Aspartate <=> beta-Alanine + CO2 (R00489, EC 4.1.1.11). Catalysed by aspartate 1-decarboxylase: XppCFBP6546P_19250 (XppCFBP6546_19250).
Step 5: (R)-Pantoate + beta-Alanine <=> Pantothenate. ATP + (R)-Pantoate + beta-Alanine <=> AMP + Diphosphate + Pantothenate (R02473, EC 6.3.2.1). Catalysed by pantoate--beta-alanine ligase: XppCFBP6546P_19245 (XppCFBP6546_19245).

Coenzyme A biosynthesis, pantothenate => CoA (module M00120, complete in this genome):
Step 1: Pantothenate <=> D-4'-Phosphopantothenate. ATP + Pantothenate <=> ADP + D-4'-Phosphopantothenate (R03018, EC 2.7.1.33). Catalysed by type III pantothenate kinase: XppCFBP6546P_14420 (XppCFBP6546_14420).
Step 2: D-4'-Phosphopantothenate <=> (R)-4'-Phosphopantothenoyl-L-cysteine. CTP + D-4'-Phosphopantothenate + L-Cysteine <=> CMP + Diphosphate + (R)-4'-Phosphopantothenoyl-L-cysteine (R04231, EC 6.3.2.5). Catalysed by phosphopantothenoylcysteine decarboxylase / phosphopantothenate---cysteine ligase: coaBC (XppCFBP6546_14830).
Step 3: (R)-4'-Phosphopantothenoyl-L-cysteine <=> Pantetheine 4'-phosphate. (R)-4'-Phosphopantothenoyl-L-cysteine <=> Pantetheine 4'-phosphate + CO2 (R03269, EC 4.1.1.36). Catalysed by phosphopantothenoylcysteine decarboxylase / phosphopantothenate---cysteine ligase: coaBC.
Step 4: Pantetheine 4'-phosphate <=> Dephospho-CoA. ATP + Pantetheine 4'-phosphate <=> Diphosphate + Dephospho-CoA (R03035, EC 2.7.7.3). Catalysed by pantetheine-phosphate adenylyltransferase: coaD (XppCFBP6546_00450).
Step 5: Dephospho-CoA <=> CoA. ATP + Dephospho-CoA <=> ADP + CoA (R00130, EC 2.7.1.24). Catalysed by dephospho-CoA kinase: XppCFBP6546P_17865 (XppCFBP6546_17865).

Biotin biosynthesis, pimeloyl-ACP/CoA => biotin (module M00123, complete in this genome):
Step 1: Pimeloyl-[acyl-carrier protein] <=> 8-Amino-7-oxononanoate. Pimeloyl-[acyl-carrier protein] + L-Alanine <=> 8-Amino-7-oxononanoate + Acyl-carrier protein + CO2 (R10124, EC 2.3.1.47). Catalysed by 8-amino-7-oxononanoate synthase: bioF (XppCFBP6546_09880).
Step 2: New starting compound: Pimeloyl-CoA <=> 8-Amino-7-oxononanoate. Pimeloyl-CoA + L-Alanine <=> 8-Amino-7-oxononanoate + CoA + CO2 (R03210, EC 2.3.1.47). Catalysed by 8-amino-7-oxononanoate synthase: bioF.
Step 3: 8-Amino-7-oxononanoate <=> 7,8-Diaminononanoate. S-Adenosyl-L-methionine + 8-Amino-7-oxononanoate <=> S-Adenosyl-4-methylthio-2-oxobutanoate + 7,8-Diaminononanoate (R03231, EC 2.6.1.62). Catalysed by adenosylmethionine---8-amino-7-oxononanoate aminotransferase: XppCFBP6546P_20425 (XppCFBP6546_20425).
Step 4: 7,8-Diaminononanoate <=> Dethiobiotin. ATP + 7,8-Diaminononanoate + CO2 <=> ADP + Orthophosphate + Dethiobiotin (R03182, EC 6.3.3.3). Catalysed by dethiobiotin synthetase: bioD (XppCFBP6546_16250).
Step 5: Dethiobiotin <=> Biotin. Dethiobiotin + Sulfur donor + 2 S-Adenosyl-L-methionine + 2 e- + 2 H+ <=> Biotin + 2 L-Methionine + 2 5'-Deoxyadenosine (R01078, EC 2.8.1.6). Catalysed by biotin synthase: bioB (XppCFBP6546_09875).

Galactonate degradation, De Ley-Doudoroff pathway, galactonate => glycerate-3P (module M00552, complete in this genome):
Step 1: D-Galactonate <=> 2-Dehydro-3-deoxy-D-galactonate. D-Galactonate <=> 2-Dehydro-3-deoxy-D-galactonate + H2O (R03033, EC 4.2.1.6). Catalysed by galactonate dehydratase: dgoD (XppCFBP6546_19115).
Step 2: 2-Dehydro-3-deoxy-D-galactonate <=> 2-Dehydro-3-deoxy-6-phospho-D-galactonate. ATP + 2-Dehydro-3-deoxy-D-galactonate <=> ADP + 2-Dehydro-3-deoxy-6-phospho-D-galactonate (R03387, EC 2.7.1.58). Catalysed by 2-dehydro-3-deoxygalactonokinase: XppCFBP6546P_19105 (XppCFBP6546_19105).
Step 3: 2-Dehydro-3-deoxy-6-phospho-D-galactonate <=> D-Glyceraldehyde 3-phosphate. 2-Dehydro-3-deoxy-6-phospho-D-galactonate <=> Pyruvate + D-Glyceraldehyde 3-phosphate (R01064, EC 4.1.2.21). Catalysed by 2-dehydro-3-deoxyphosphogalactonate aldolase: XppCFBP6546P_19120 (XppCFBP6546_19120).
Step 4: D-Glyceraldehyde 3-phosphate <=> 3-Phospho-D-glyceroyl phosphate. Reaction R01061 (gap), as in step 6 of module M00001.
Step 5: 3-Phospho-D-glyceroyl phosphate <=> 3-Phospho-D-glycerate. Reaction R01512 (XppCFBP6546P_17520), as in step 7 of module M00001.

Molybdenum cofactor biosynthesis, GTP => molybdenum cofactor (module M00880, complete in this genome):
Step 1: GTP <=> (8S)-3',8-Cyclo-7,8-dihydroguanosine 5'-triphosphate. GTP + S-Adenosyl-L-methionine + Reduced acceptor <=> (8S)-3',8-Cyclo-7,8-dihydroguanosine 5'-triphosphate + 5'-Deoxyadenosine + L-Methionine + Acceptor (R09394, EC 4.1.99.22). Catalysed by GTP 3',8-cyclase: moaA (XppCFBP6546_06075).
Step 2: (8S)-3',8-Cyclo-7,8-dihydroguanosine 5'-triphosphate <=> Precursor Z. (8S)-3',8-Cyclo-7,8-dihydroguanosine 5'-triphosphate + H2O <=> Precursor Z + Diphosphate (R11372, EC 4.6.1.17). Catalysed by cyclic pyranopterin monophosphate synthase: moaC (XppCFBP6546_06065).
Step 3: Precursor Z <=> Molybdopterin. Precursor Z + 2 Thiocarboxy-[sulfur-carrier protein] <=> Molybdopterin + 2 Sulfur-carrier protein (R09395, EC 2.8.1.12). Catalysed by molybdopterin synthase catalytic subunit: XppCFBP6546P_06055 (XppCFBP6546_06055).
Step 4: Molybdopterin <=> Adenylated molybdopterin. ATP + Molybdopterin <=> Diphosphate + Adenylated molybdopterin (R09726, EC 2.7.7.75). Catalysed by molybdopterin adenylyltransferase: moaB (XppCFBP6546_06805).
Step 5: Adenylated molybdopterin <=> Molybdoenzyme molybdenum cofactor. Adenylated molybdopterin + Molybdate <=> Molybdoenzyme molybdenum cofactor + AMP + H2O (R09735, EC 2.10.1.1). Catalysed by molybdopterin molybdotransferase: XppCFBP6546P_02715 (XppCFBP6546_02715), XppCFBP6546P_02765 (XppCFBP6546_02765).

Adenine ribonucleotide biosynthesis, IMP => ADP,ATP (module M00049, complete in this genome):
Step 1: IMP <=> N6-(1,2-Dicarboxyethyl)-AMP. GTP + IMP + L-Aspartate <=> GDP + Orthophosphate + N6-(1,2-Dicarboxyethyl)-AMP (R01135, EC 6.3.4.4). Catalysed by adenylosuccinate synthase: XppCFBP6546P_05785 (XppCFBP6546_05785).
